Lipopolysaccharide biosynthesis - Cobetia sp. cqz5-12
KEGG pathway cobc00540
Organism: Cobetia sp. cqz5-12 (Prokaryotes > Bacteria > other Gammaproteobacteria > Cobetia)
The steps and any description are KEGG's general ones. This genome's genes are matched to them by orthology.
Only part of this genome's gene assignments is listed here.
Class: Metabolism > Glycan biosynthesis and metabolism

KDO2-lipid A biosynthesis, Raetz pathway, LpxL-LpxM type (module M00060, partly present):
1) UDP-N-acetyl-alpha-D-glucosamine => UDP-3-O-(3-hydroxytetradecanoyl)-N-acetylglucosamine. (3R)-3-Hydroxytetradecanoyl-[acyl-carrier protein] + UDP-N-acetyl-alpha-D-glucosamine <=> Acyl-carrier protein + UDP-3-O-(3-hydroxytetradecanoyl)-N-acetylglucosamine (R04567, EC 2.3.1.129). Catalysed by UDP-N-acetylglucosamine acyltransferase: lpxA (F8A90_15670).
2) UDP-3-O-(3-hydroxytetradecanoyl)-N-acetylglucosamine => UDP-3-O-(3-hydroxytetradecanoyl)-D-glucosamine. UDP-3-O-(3-hydroxytetradecanoyl)-N-acetylglucosamine + H2O <=> UDP-3-O-(3-hydroxytetradecanoyl)-D-glucosamine + Acetate (R04587, EC 3.5.1.108). Catalysed by UDP-3-O-[3-hydroxymyristoyl] N-acetylglucosamine deacetylase: F8A90_03650.
3) UDP-3-O-(3-hydroxytetradecanoyl)-D-glucosamine => UDP-2,3-bis(3-hydroxytetradecanoyl)glucosamine. UDP-3-O-(3-hydroxytetradecanoyl)-D-glucosamine + (3R)-3-Hydroxytetradecanoyl-[acyl-carrier protein] <=> UDP-2,3-bis(3-hydroxytetradecanoyl)glucosamine + Acyl-carrier protein (R04550, EC 2.3.1.191). Catalysed by UDP-3-O-[3-hydroxymyristoyl] glucosamine N-acyltransferase: lpxD (F8A90_15680).
4) UDP-2,3-bis(3-hydroxytetradecanoyl)glucosamine => Lipid X. UDP-2,3-bis(3-hydroxytetradecanoyl)glucosamine + H2O <=> UMP + Lipid X (R04549, EC 3.6.1.54). Catalysed by UDP-2,3-diacylglucosamine hydrolase: F8A90_12525.
5) UDP-2,3-bis(3-hydroxytetradecanoyl)glucosamine + Lipid X => Lipid A disaccharide. UDP-2,3-bis(3-hydroxytetradecanoyl)glucosamine + Lipid X <=> UDP + Lipid A disaccharide (R04606, EC 2.4.1.182). Catalysed by lipid-A-disaccharide synthase: lpxB (F8A90_15665).
6) Lipid A disaccharide => 2,3,2'3'-Tetrakis(3-hydroxytetradecanoyl)-D-glucosaminyl-1,6-beta-D-glucosamine 1,4'-bisphosphate. ATP + Lipid A disaccharide <=> ADP + 2,3,2'3'-Tetrakis(3-hydroxytetradecanoyl)-D-glucosaminyl-1,6-beta-D-glucosamine 1,4'-bisphosphate (R04657, EC 2.7.1.130). Catalysed by tetraacyldisaccharide 4'-kinase: F8A90_04370.
7) 2,3,2'3'-Tetrakis(3-hydroxytetradecanoyl)-D-glucosaminyl-1,6-beta-D-glucosamine 1,4'-bisphosphate => 3-Deoxy-D-manno-octulosonyl-lipid IV(A). 2,3,2'3'-Tetrakis(3-hydroxytetradecanoyl)-D-glucosaminyl-1,6-beta-D-glucosamine 1,4'-bisphosphate + CMP-3-deoxy-D-manno-octulosonate <=> 3-Deoxy-D-manno-octulosonyl-lipid IV(A) + CMP (R04658, EC 2.4.99.12). Catalysed by 3-deoxy-D-manno-octulosonic-acid transferase: F8A90_00090.
8) 3-Deoxy-D-manno-octulosonyl-lipid IV(A) => KDO2-lipid IVA. 3-Deoxy-D-manno-octulosonyl-lipid IV(A) + CMP-3-deoxy-D-manno-octulosonate <=> KDO2-lipid IVA + CMP (R05074, EC 2.4.99.13). Catalysed by 3-deoxy-D-manno-octulosonic-acid transferase: F8A90_00090.
9) KDO2-lipid IVA => Lauroyl-KDO2-lipid IV(A). Dodecanoyl-[acyl-carrier protein] + KDO2-lipid IVA <=> Lauroyl-KDO2-lipid IV(A) + Acyl-carrier protein (R05146, EC 2.3.1.241). Catalysed by Kdo2-lipid IVA lauroyltransferase/acyltransferase: lpxL (F8A90_13170), F8A90_13260.
10) Lauroyl-KDO2-lipid IV(A) => KDO2-lipid A. Reaction R05075.

Further reactions:
* 3-Deoxy-D-manno-octulosonyl-lipid IV(A) => 4-O-Phospho-alpha-Kdo-(2->6)-lipid IVA. 3-Deoxy-D-manno-octulosonyl-lipid IV(A) + ATP <=> 4-O-Phospho-alpha-Kdo-(2->6)-lipid IVA + ADP (R09767, EC 2.7.1.166). Catalysed by 3-deoxy-D-manno-octulosonic acid kinase: F8A90_00075.
* KDO2-lipid A => KDO2-lipid A 1-diphosphate. di-trans,poly-cis-Undecaprenyl diphosphate + KDO2-lipid A <=> di-trans,poly-cis-Undecaprenyl phosphate + KDO2-lipid A 1-diphosphate (R11186, EC 2.7.4.29). Catalysed by Kdo2-lipid A phosphotransferase: F8A90_01360.
* Octadecanoyl-[acyl-carrier protein] + H. pylori KDO2-lipid IVA <=> Stearoyl-KDO2-lipid IVA + Acyl-carrier protein (R12193, EC 2.3.1.-). Catalysed by Kdo2-lipid IVA lauroyltransferase/acyltransferase: lpxL, F8A90_13260.
* 3-Deoxy-D-manno-octulosonyl-lipid IV(A) + CMP-3-deoxy-D-manno-octulosonate <=> Di[3-deoxy-D-manno-octulosonyl]-lipid IV(A) + CMP (R06285, EC 2.4.99.13). Catalysed by 3-deoxy-D-manno-octulosonic-acid transferase: F8A90_00090.

Other genes on the map:
* waaF (F8A90_00055): (GenBank) lipopolysaccharide heptosyltransferase II [K02843; EC 2.4.99.24]
